1965630.0 (lanl/friendlyNets): 6-hydroxymethyl-dihydropterin diphosphate biosynthesis II (Methanocaldococcus)
Organism: Collinsella sp. An307
3 reactions.
The model file names no subsystems; reactions are grouped by the subsystem or pathway that their identifiers have in BiGG, VMH, KEGG or MetaCyc, so a group may be only a fragment of its pathway.

1. GTP cyclohydrolase IV (rxn20834_c0), EC 3.5.4.39
   H2O + GTP → PPi + Formate + 2 H+ + (4R)-4-[(S)-(2-amino-4-oxo-3,4,7,8-tetrahydropteridin-6-yl)(hydroxy)methyl]-1,3,2-dioxaphospholan-2-olate 2-oxide  (cytosol)

2. 7,8-dihydroneopterin 2',3'-cyclic phosphate 2'-phosphodiesterase (rxn22816_c0)
   (4R)-4-[(S)-(2-amino-4-oxo-3,4,7,8-tetrahydropteridin-6-yl)(hydroxy)methyl]-1,3,2-dioxaphospholan-2-olate 2-oxide + H2O → (1S,2R)-1-(2-amino-4-oxo-3,4,7,8-tetrahydropteridin-6-yl)-1,3-dihydroxypropan-2-yl phosphate + H+  (cytosol)

3. RXN-12358 (rxn22817_c0), EC 3.6.1.-
   H2O + (1S,2R)-1-(2-amino-4-oxo-3,4,7,8-tetrahydropteridin-6-yl)-1,3-dihydroxypropan-2-yl phosphate → Phosphate + Dihydroneopterin  (cytosol)